One subsystem of Path2Models BMID000000140570, a genome-scale metabolic model of Sphingobium japonicum (strain NBRC 101211 / UT26S): 26 reactions and 64 genes.
The model assigns no subsystems; reactions are grouped by the KEGG pathway of their KEGG reaction, so a group may be only a fragment of its pathway. Arrows are two-way because the pipeline did not curate directions.

- H2O + crotonoyl-CoA(4-) <=> (S)-3-hydroxybutanoyl-CoA(4-) in the intracellular. (S)-3-Hydroxybutanoyl-CoA hydro-lyase (EC 4.2.1.-, 4.2.1.116, 4.2.1.17, 4.2.1.55), encoded by SJA_C1_20710 or SJA_C1_20730 or SJA_C1_20800 or SJA_C2_03960 or MetaCyc_GHEL_3682_MONOMER or MetaCyc_GHEL_4011_MONOMER or MetaCyc_GHEL_218_MONOMER or MetaCyc_GHEL_2105_MONOMER.
- H(+) + acetoacetyl-CoA(4-) + NADPH <=> (S)-3-hydroxybutanoyl-CoA(4-) + NADP(+) in the intracellular. (S)-3-Hydroxybutanoyl-CoA:NADP+ oxidoreductase (EC 1.1.1.157, 1.1.1.35), encoded by SJA_C1_34150 or SJA_C1_01440 or SJA_C1_02110 or SJA_C1_03820 or SJA_C1_20800 or SJA_C2_01730 or SJA_C2_03840 or SJA_C2_03960.
- H(+) + maleylacetate + NADPH <=> NADP(+) + 3-oxoadipate in the intracellular. 3-oxoadipate:NADP+ oxidoreductase (EC 1.3.1.32), encoded by MetaCyc_GHEL_4078_MONOMER.
- H2O + 5-oxo-4,5-dihydro-2-furylacetate <=> H(+) + 3-oxoadipate in the intracellular. 4-carboxymethylbut-3-en-4-olide enol-lactonohydrolase (EC 3.1.1.24), encoded by SJA_C1_25160 or MetaCyc_GHEL_2564_MONOMER.
- CoA + acetoacetyl-CoA(4-) <=> 2 acetyl-CoA(4-) in the intracellular. Acetyl-CoA:acetyl-CoA C-acetyltransferase (EC 2.3.1.16, 2.3.1.9), encoded by SJA_C1_01400 or SJA_C1_03950 or SJA_C1_13700 or SJA_C1_13810 or SJA_C1_14090 or SJA_C1_16980 or SJA_C1_20790 or SJA_C2_03370 or SJA_C2_03860 or SJA_C2_03970 or SJA_C2_05190 or SJA_C2_05830.
- H(+) + NADH(2-) + acetyl-CoA(4-) <=> CoA + acetaldehyde + NAD(+) in the intracellular. acetaldehyde:NAD+ oxidoreductase (CoA-acetylating) (EC 1.2.1.10), encoded by SJA_C1_11900 or MetaCyc_GHEL_1207_MONOMER.
- pyruvate + acetaldehyde <=> 4-hydroxy-2-oxopentanoate in the intracellular. 4-hydroxy-2-oxopentanoate pyruvate-lyase (acetaldehyde-forming) (EC 4.1.3.39), encoded by SJA_C1_11910 or MetaCyc_GHEL_1208_MONOMER.
- H2O + 2-Hydroxy-2,4-pentadienoate <=> 4-hydroxy-2-oxopentanoate in the intracellular. R02601 (EC 4.2.1.-, 4.2.1.80), encoded by SJA_C1_11870 or MetaCyc_GHEL_1204_MONOMER.
- H(+) + NADH(2-) + benzene + dioxygen <=> cis-1,2-dihydrobenzene-1,2-diol + NAD(+) in the intracellular. benzene,NADH:oxygene 1,2-oxidoreductase (EC 1.14.12.3), encoded by SJA_C1_25240 or SJA_C1_25250 or SJA_C1_26560.
- H2O + phenol + NAD(+) <=> H(+) + NADH(2-) + benzene + dioxygen in the intracellular. phenol hydroxylase (EC 1.14.13.-), encoded by SJA_C1_11980 or SJA_C1_11990 or SJA_C1_12000 or SJA_C1_12010 or SJA_C1_12020 or SJA_C1_12030.
- H(+) + NADH(2-) + phenol + dioxygen <=> catechol + H2O + NAD(+) in the intracellular. phenol hydroxylase (EC 1.14.13.-, 1.14.13.29, 1.14.13.7), encoded by SJA_C1_11980 or SJA_C1_11990 or SJA_C1_12000 or SJA_C1_12010 or SJA_C1_12020 or SJA_C1_12030.
- 2 H(+) + cis,cis-muconate <=> catechol + dioxygen in the intracellular. Catechol:oxygen 1,2-oxidoreductase(decyclizing) (EC 1.13.11.1), encoded by SJA_C1_25180 or MetaCyc_GHEL_2566_MONOMER.
- H(+) + 2-Hydroxymuconate semialdehyde <=> H(+) + catechol + dioxygen in the intracellular. Catechol:oxygen 2,3-oxidoreductase (decyclizing) (EC 1.13.11.2), encoded by SJA_C1_11960 or MetaCyc_GHEL_1213_MONOMER.
- 2 H(+) + maleylacetate <=> dioxygen + benzene-1,2,4-triol in the intracellular. Benzene-1,2,4-triol:oxygen 1,2-oxidoreductase (decyclizing) (EC 1.13.11.37), encoded by SJA_C1_09540.
- H2O + 2,3-dihydroxybenzenesulfonate + dioxygen <=> 2 H(+) + (3E)-2-oxohex-3-enedioate + HSO(3)(-) in the intracellular. 2,3-dihydroxybenzenesulfonate 2,3-dioxygenase (EC 1.13.11.2), encoded by SJA_C1_11960 or MetaCyc_GHEL_1213_MONOMER.
- (3E)-2-oxohex-3-enedioate <=> (3E)-2-oxohex-3-enedioate in the intracellular. R03966 (EC 5.3.2.-, 5.3.2.6), encoded by SJA_C1_11890 or SJA_C1_16180 or MetaCyc_GHEL_1206_MONOMER or MetaCyc_GHEL_1210_MONOMER.
- 2-Hydroxymuconate semialdehyde + H2O + NAD(+) <=> H(+) + NADH(2-) + (3E)-2-oxohex-3-enedioate in the intracellular. 2-Hydroxymuconate semialdehyde:NAD+ 6-oxidoreductase (EC 1.2.1.-, 1.2.1.32, 1.2.1.85), encoded by SJA_C1_11860 or MetaCyc_GHEL_1203_MONOMER.
- H(+) + (3E)-2-oxohex-3-enedioate <=> CO(2) + 2-Hydroxy-2,4-pentadienoate in the intracellular. 4-Oxalocrotonate carboxy-lyase (EC 4.1.1.77), encoded by SJA_C1_11880 or MetaCyc_GHEL_1205_MONOMER.
- 2-Hydroxymuconate semialdehyde + H2O <=> H(+) + formate + 2-Hydroxy-2,4-pentadienoate in the intracellular. 2-hydroxymuconate-semialdehyde formylhydrolase (EC 3.7.1.9), no gene assigned.
- H(+) + 2-(carboxylatomethyl)-5-oxo-2,5-dihydro-2-furoate(2-) <=> CO(2) + 5-oxo-4,5-dihydro-2-furylacetate in the intracellular. 4-Carboxymuconolactone carboxy-lyase (EC 4.1.1.44), encoded by SJA_C1_02280.
- 5-oxo-2,5-dihydro-2-furylacetate <=> 5-oxo-4,5-dihydro-2-furylacetate in the intracellular. 5-oxo-2,5-dihydrofuran-2-acetate delta3-delat2-isomerase (EC 5.3.3.4), encoded by SJA_C1_25190 or MetaCyc_GHEL_2567_MONOMER.
- pyruvate + oxaloacetate <=> 2-hydroxy-4-oxobutane-1,2,4-tricarboxylate in the intracellular. 4-carboxy-4-hydroxy-2-oxoadipate oxaloacetate-lyase (pyruvate-forming) (EC 4.1.3.17, 4.1.3.-), encoded by SJA_C1_02160.
- 2 pyruvate <=> 4-hydroxy-4-methyl-2-oxoglutarate(2-) in the intracellular. 4-hydroxy-4-methyl-2-oxoglutarate pyruvate-lyase (pyruvate-forming) (EC 4.1.3.17), encoded by SJA_C1_02160.
- H(+) + cis,cis-muconate <=> 5-oxo-2,5-dihydro-2-furylacetate in the intracellular. 2,5-Dihydro-5-oxofuran-2-acetate lyase (decyclizing) (EC 5.5.1.1), encoded by SJA_C1_25200 or MetaCyc_GHEL_2568_MONOMER.
- 2 H(+) + reduced ferredoxin + 4-hydroxybenzoyl-CoA(4-) <=> oxidized ferredoxin + H2O + benzoyl-CoA in the intracellular. benzoyl-CoA:acceptor oxidoreductase (EC 1.3.7.9), no gene assigned.
- diphosphate(3-) + AMP + 4-hydroxybenzoyl-CoA(4-) <=> CoA + 4-hydroxybenzoate + ATP in the intracellular. 4-Hydroxybenzoate:CoA ligase (AMP-forming) (EC 6.2.1.27), encoded by MetaCyc_GHEL_153_MONOMER.

Genes: SJA_C1_20710, SJA_C1_20730, SJA_C1_20800, SJA_C2_03960, MetaCyc_GHEL_3682_MONOMER, MetaCyc_GHEL_4011_MONOMER, MetaCyc_GHEL_218_MONOMER, MetaCyc_GHEL_2105_MONOMER, SJA_C1_01400, SJA_C1_03950, SJA_C1_13700, SJA_C1_13810, SJA_C1_14090, SJA_C1_16980, SJA_C1_20790, SJA_C2_03370, SJA_C2_03860, SJA_C2_03970, SJA_C2_05190, SJA_C2_05830, SJA_C1_11910, MetaCyc_GHEL_1208_MONOMER, SJA_C1_11870, MetaCyc_GHEL_1204_MONOMER, SJA_C1_25240, SJA_C1_25250, SJA_C1_26560, SJA_C1_09540, SJA_C1_11980, SJA_C1_11990, SJA_C1_12000, SJA_C1_12010, SJA_C1_12020, SJA_C1_12030, SJA_C1_02160, SJA_C1_02280, SJA_C1_34150, SJA_C1_01440, SJA_C1_02110, SJA_C1_03820, SJA_C2_01730, SJA_C2_03840, SJA_C1_25160, MetaCyc_GHEL_2564_MONOMER, SJA_C1_25190, MetaCyc_GHEL_2567_MONOMER, SJA_C1_25200, MetaCyc_GHEL_2568_MONOMER, SJA_C1_25180, MetaCyc_GHEL_2566_MONOMER, SJA_C1_11960, MetaCyc_GHEL_1213_MONOMER, SJA_C1_11890, SJA_C1_16180, MetaCyc_GHEL_1206_MONOMER, MetaCyc_GHEL_1210_MONOMER, SJA_C1_11860, MetaCyc_GHEL_1203_MONOMER, SJA_C1_11880, MetaCyc_GHEL_1205_MONOMER, SJA_C1_11900, MetaCyc_GHEL_1207_MONOMER, MetaCyc_GHEL_153_MONOMER, MetaCyc_GHEL_4078_MONOMER

Subsystem: Benzoate degradation